# Cardiolipin Biosynthesis CL(a-13:0/a-13:0/a-17:0/a-21:0)[rac] (SMP0407881)

Organism: Mus musculus
Category: Metabolite Pathway / Metabolic

## Description
Cardiolipin (CL) is an important component of the inner mitochondrial membrane where it constitutes about 20% of the total lipid composition. It is essential for the optimal function of numerous enzymes that are involved in mitochondrial energy metabolism (Wikipedia). Cardiolipin biosynthesis occurs mainly in the mitochondria, but there also exists an alternative synthesis route for CDP-diacylglycerol that takes place in the endoplasmic reticulum. This second route may supplement this pathway. All membrane-localized enzymes are coloured dark green in the image. First, dihydroxyacetone phosphate (or glycerone phosphate) from glycolysis is used by the cytosolic enzyme glycerol-3-phosphate dehydrogenase [NAD(+)] to synthesize sn-glycerol 3-phosphate. Second, the mitochondrial outer membrane enzyme glycerol-3-phosphate acyltransferase esterifies an acyl-group to the sn-1 position of sn-glycerol 3-phosphate to form 1-acyl-sn-glycerol 3-phosphate (lysophosphatidic acid or LPA). Third, the enzyme 1-acyl-sn-glycerol-3-phosphate acyltransferase converts LPA into phosphatidic acid (PA or 1,2-diacyl-sn-glycerol 3-phosphate) by esterifying an acyl-group to the sn-2 position of the glycerol backbone. PA is then transferred to the inner mitochondrial membrane to continue cardiolipin synthesis. Fourth, magnesium-dependent phosphatidate cytidylyltransferase catalyzes the conversion of PA into CDP-diacylglycerol. Fifth, CDP-diacylglycerol--glycerol-3-phosphate 3-phosphatidyltransferase synthesizes phosphatidylglycerophosphate (PGP). Sixth, phosphatidylglycerophosphatase and protein-tyrosine phosphatase dephosphorylates PGP to form phosphatidylglycerol (PG). Last, cardiolipin synthase catalyzes the synthesis of cardiolipin by transferring a phosphatidyl group from a second CDP-diacylglycerol to PG. It requires a divalent metal cation cofactor.

## References
PMID 3027100, PMID 3755721, PMID 3015943, PMID 1721057, PMID 16682971, PMID 16141072